E. coli iJR904 (bioasp/meneco-pp), a genome-scale metabolic model of an organism or community that the file does not name: subsystems with one or two reactions
The model file names no subsystems; reactions are grouped by the subsystem or pathway that their identifiers have in BiGG, VMH, KEGG or MetaCyc, so a group may be only a fragment of its pathway.

Alternate Carbon
1. Aconitate isomerase (spontaneous), EC 5.3.3.7
   acon-T <=> acon-C  (cytosol)

Biomass and maintenance functions
1. ATP maintenance requirement, EC 3.6.1.15, 3.6.1.3, 3.6.1.5
   ATP C10H12N5O13P3 + H2O => ADP C10H12N5O10P2 + H+ + Phosphate  (cytosol)
2. Nucleoside-triphosphatase (ATP), EC 3.6.1.15, 3.6.1.3, 3.6.1.5
   ATP C10H12N5O13P3 + H2O => ADP C10H12N5O10P2 + H+ + Phosphate  (cytosol)

Glycine, serine and threonine metabolism
1. Betaine-aldehyde dehydrogenase, EC 1.2.1.8
   Betaine aldehyde + H2O + NAD+ => 2 H+ + Glycine betaine + NADH  (cytosol)

Alternate Carbon and Nitrogen source, Amines and Polyamines Metabolism
1. Betaine-aldehyde dehydrogenase, EC 1.2.1.8
   Betaine aldehyde + H2O + NADP+ => 2 H+ + NADPH + Glycine betaine  (cytosol)

ROS Detoxification
1. Catalase, EC 1.11.1.21, 1.11.1.6
   2 Hydrogen peroxide => 2 H2O + O2  (cytosol)
2. Superoxide dismutase, EC 1.15.1.1
   2 H+ + 2 Superoxide anion => Hydrogen peroxide + O2  (cytosol)

Glyoxylate Metabolism
1. Glycerate kinase, EC 2.7.1.31
   ATP C10H12N5O13P3 + (R)-Glycerate => ADP C10H12N5O10P2 + H+ + 3-Phospho-D-glycerate  (cytosol)
2. Glycolate dehydrogenase (NADP), EC 1.1.1.79
   Glyoxylate + H+ + NADPH => NADP+ + Glycolate C2H3O3  (cytosol)

Butanoate metabolism
1. HCO3 equilibration reaction, EC 4.2.1.1
   CO2 + H2O <=> H+ + Bicarbonate  (cytosol)

Ubiquinone and other terpenoid-quinone biosynthesis
1. ICHORSi
   Chorismate => Isochorismate  (cytosol)

Propanoate metabolism
1. MICITD
   Cis-2-Methylaconitate + H2O => Methylisocitrate  (cytosol)

Respiration
1. PPK2r
   ATP C10H12N5O13P3 + Diphosphate <=> ADP C10H12N5O10P2 + Inorganic triphosphate  (cytosol)
2. PPKr
   ATP C10H12N5O13P3 + Phosphate <=> ADP C10H12N5O10P2 + Diphosphate  (cytosol)

Selenoamino acid metabolism
1. Selenophosphate synthase, EC 2.7.9.3
   ATP C10H12N5O13P3 + H2O + Selenide => Selenophosphate + Phosphate + AMP C10H12N5O7P  (cytosol)

Sulfur metabolism
1. SULRi
   5 H+ + 3 NADPH + Sulfite => Hydrogen sulfide + 3 NADP+ + 3 H2O  (cytosol)

Cofactor and Prosthetic Group Metabolism
1. Hydrogen peroxide reductase (thioredoxin), EC 1.11.1.15, 1.11.1.16
   Hydrogen peroxide + Reduced thioredoxin => 2 H2O + Oxidized thioredoxin  (cytosol)

Glycine, serine, alanine, and threonine metabolism
1. THRA2i
   athr-L => Acetaldehyde + Glycine  (cytosol)
2. THRAi
   thr-L => Acetaldehyde + Glycine  (cytosol)

Nucleotides and nucleic acids
1. Uricase, EC 1.7.3.3
   2 H2O + O2 + Urate C5H4N4O3 => CO2 + Hydrogen peroxide + Allantoin  (cytosol)